# Carbon fixation pathways in prokaryotes - Paenibacillus polymyxa M1
KEGG pathway ppo00720
Organism: Paenibacillus polymyxa M1 (Prokaryotes > Bacteria > Bacilli > Paenibacillus)
Genes are placed on KEGG's reference pathway by orthology. The organism may not use every step.
Class: Metabolism > Energy metabolism

Phosphate acetyltransferase-acetate kinase pathway, acetyl-CoA => acetate (module M00579, complete in this genome)
(1) Acetyl-CoA <=> Acetyl phosphate. Acetyl-CoA + Orthophosphate <=> CoA + Acetyl phosphate (R00230, EC 2.3.1.8). Catalysed by putative phosphotransacetylase: 2242 (PPM_1969).
(2) Acetyl phosphate <=> Acetate. ATP + Acetate <=> ADP + Acetyl phosphate (R00315, EC 2.7.2.1). Catalysed by acetate kinase: ackA (PPM_2891).

Reductive citrate cycle (Arnon-Buchanan cycle) (module M00173, partly present)
(1) Acetyl-CoA => Pyruvate. 2 Reduced ferredoxin + Acetyl-CoA + CO2 + 2 H+ <=> 2 Oxidized ferredoxin + Pyruvate + CoA (R01196, EC 1.2.7.1). Catalysed by pyruvate ferredoxin oxidoreductase alpha subunit: porA (PPM_2985); pyruvate ferredoxin oxidoreductase gamma subunit: porG (PPM_2986).
(2) Pyruvate => Phosphoenolpyruvate. Reaction R00199 or R00206. No gene is listed for this step.
(3) Phosphoenolpyruvate => Oxaloacetate. Orthophosphate + Oxaloacetate <=> H2O + Phosphoenolpyruvate + CO2 (R00345, EC 4.1.1.31). Catalysed by phosphoenolpyruvate carboxylase: pepC (PPM_4413).
(4) Oxaloacetate => (S)-Malate. (S)-Malate + NAD+ <=> Oxaloacetate + NADH + H+ (R00342, EC 1.1.1.37). Catalysed by malate dehydrogenase: mdh (PPM_1576).
(5) (S)-Malate <=> Fumarate. (S)-Malate <=> Fumarate + H2O (R01082, EC 4.2.1.2). Catalysed by fumarate hydratase, class II: fumC (PPM_2517).
(6) Fumarate <=> Succinate. Quinone + Succinate <=> Hydroquinone + Fumarate (R02164, EC 1.3.5.1). Catalysed by succinate dehydrogenase flavoprotein subunit: sdhA3 (PPM_4071); succinate dehydrogenase iron-sulfur subunit: sdhB3 (PPM_4070); succinate dehydrogenase cytochrome b subunit: sdhC (PPM_4072).
(7) Succinate => Succinyl-CoA. ATP + Succinate + CoA <=> ADP + Orthophosphate + Succinyl-CoA (R00405, EC 6.2.1.5). Catalysed by succinyl-CoA synthetase alpha subunit: sucD (PPM_1874); succinyl-CoA synthetase beta subunit: sucC (PPM_1873).
(8) Succinyl-CoA => 2-Oxoglutarate. Reaction R01197. No gene is listed for this step.
(9) 2-Oxoglutarate => Isocitrate. Isocitrate + NADP+ <=> 2-Oxoglutarate + CO2 + NADPH + H+ (R00267, EC 1.1.1.42). Catalysed by isocitrate dehydrogenase: citC (PPM_1575).
(10) Isocitrate => cis-Aconitate. Isocitrate <=> cis-Aconitate + H2O (R01900, EC 4.2.1.3). Catalysed by aconitate hydratase: acnA (PPM_0744).
(11) cis-Aconitate => Citrate. Citrate <=> cis-Aconitate + H2O (R01325, EC 4.2.1.3). Catalysed by aconitate hydratase: acnA.
(12) Citrate => (3S)-Citryl-CoA. Reaction R01322. No gene is listed for this step.
(13) (3S)-Citryl-CoA => Oxaloacetate + Acetyl-CoA. Reaction R00354. No gene is listed for this step.

Further reactions
Acetyl-CoA => Malonyl-CoA. ATP + Acetyl-CoA + HCO3- <=> ADP + Orthophosphate + Malonyl-CoA (R00742, EC 6.4.1.2). Catalysed by acetyl-CoA carboxylase, biotin carboxylase subunit: accC (PPM_3036); acetyl-CoA carboxylase carboxyl transferase subunit alpha: accA (PPM_1563); acetyl-CoA carboxylase carboxyl transferase subunit beta: accD (PPM_1562); acetyl-CoA carboxylase biotin carboxyl carrier protein: accB (PPM_3037).
Acetoacetyl-CoA => Acetyl-CoA. 2 Acetyl-CoA <=> CoA + Acetoacetyl-CoA (R00238, EC 2.3.1.9). Catalysed by acetyl-CoA C-acetyltransferase: atoB (PPM_1146).
CO2 => Formate. CO2 + Hydrogen <=> Formate (R12754, EC 1.17.98.5). Catalysed by formate dehydrogenase (hydrogenase) / hydrogen-dependent carbon dioxide reductase: fdhF (PPM_2863); iron hydrogenase HydA2: hydA (PPM_2865); FeS-containing electron transfer protein: yqfT (PPM_2864), hydN (PPM_2866).
Formate + Tetrahydrofolate => 10-Formyltetrahydrofolate. Tetrahydrofolate + Formate + ATP <=> ADP + Orthophosphate + 10-Formyltetrahydrofolate (R00943, EC 6.3.4.3). Catalysed by formate--tetrahydrofolate ligase: fhs (PPM_1191).
10-Formyltetrahydrofolate => 5,10-Methenyltetrahydrofolate. 5,10-Methenyltetrahydrofolate + H2O <=> 10-Formyltetrahydrofolate + H+ (R01655, EC 3.5.4.9). Catalysed by methylenetetrahydrofolate dehydrogenase (NADP+) / methenyltetrahydrofolate cyclohydrolase: folD1 (PPM_0860), folD3 (PPM_3031); methenyltetrahydrofolate cyclohydrolase: ftcd (PPM_0859).
5,10-Methenyltetrahydrofolate => 5,10-Methylenetetrahydrofolate. 5,10-Methylenetetrahydrofolate + NADP+ <=> 5,10-Methenyltetrahydrofolate + NADPH (R01220, EC 1.5.1.5). Catalysed by methylenetetrahydrofolate dehydrogenase (NADP+) / methenyltetrahydrofolate cyclohydrolase: folD1, folD3.
Acetate => Acetyl-CoA. ATP + Acetate + CoA <=> AMP + Diphosphate + Acetyl-CoA (R00235, EC 6.2.1.1). Catalysed by acetyl-CoA synthetase: acsA1 (PPM_2282), acsA3 (PPM_3164).

Modules complete in this genome
Phosphate acetyltransferase-acetate kinase pathway, acetyl-CoA => acetate (M00579)
